Pathway: Metabolic pathways - Pectobacterium atrosepticum JG10-08 (part 7 of 9)
KEGG pathway patr01100
Organism: Pectobacterium atrosepticum JG10-08 (Prokaryotes > Bacteria > Enterobacteria > Pectobacterium)
The steps and any description are KEGG's general ones. This genome's genes are matched to them by orthology.

[Further reactions]
  Pyruvate <=> (R)-Lactate. (R)-Lactate + Quinone <=> Pyruvate + Hydroquinone (R11591, EC 1.1.5.12). Catalysed by D-lactate dehydrogenase (quinone): EV46_15755.
  Mercaptopyruvate <=> L-Cysteine. L-Cysteine + 2-Oxoglutarate <=> Mercaptopyruvate + Glutamate (R00896, EC 2.6.1.1). Catalysed by aspartate aminotransferase: EV46_22325; aspartate aminotransferase: EV46_12280.
  Methylglyoxal <=> Hydroxyacetone. Methylglyoxal + NADPH + H+ <=> Hydroxyacetone + NADP+ (R02528, EC 1.1.1.-). Catalysed by NADP-dependent alcohol dehydrogenase: EV46_01870.
  Phosphoenolpyruvate <=> Pyruvate. Nucleoside triphosphate + Pyruvate <=> NDP + Phosphoenolpyruvate (R02320, EC 2.7.1.40). Catalysed by pyruvate kinase: EV46_08950, EV46_11950.
  Oxaloacetate <=> L-Aspartate. L-Aspartate + H2O + Oxygen <=> Oxaloacetate + Ammonia + Hydrogen peroxide (R00357, EC 1.4.3.16). Catalysed by L-aspartate oxidase: EV46_16285.
  Glyoxylate <=> Glycolate. Glycolate + NAD+ <=> Glyoxylate + NADH + H+ (R00717, EC 1.1.1.29). Catalysed by glycerate dehydrogenase: EV46_13295.
  2-Oxoglutarate <=> Succinyl-CoA. 2-Oxoglutarate + CoA + NAD+ <=> Succinyl-CoA + CO2 + NADH + H+ (R08549, EC 1.2.1.105). Catalysed by 2-oxoglutarate dehydrogenase E1 component: EV46_06880; dihydrolipoyl dehydrogenase: EV46_18565; 2-oxoglutarate dehydrogenase E2 component (dihydrolipoamide succinyltransferase): EV46_06885.
  L-Glutamine <=> D-Glutamine (R00579, EC 5.1.1.10). Catalysed by amino-acid racemase: EV46_06505.
  Long-chain acyl-[acyl-carrier protein] <=> 5'-Methylthioadenosine. Acyl-[acyl-carrier protein] + S-Adenosyl-L-methionine <=> Acyl-carrier protein + 5'-Methylthioadenosine + N-Acyl-L-homoserine lactone (R08940, EC 2.3.1.184). Catalysed by acyl homoserine lactone synthase: EV46_00540.
  Succinate semialdehyde <=> 2,4-Dihydroxyhept-2-enedioate. Succinate semialdehyde + Pyruvate <=> 2,4-Dihydroxyhept-2-enedioate (R01647, EC 4.1.2.52). Catalysed by 4-hydroxy-2-oxoheptanedioate aldolase: EV46_07215.
  2-Methylprop-2-enoyl-CoA <=> (S)-3-Hydroxyisobutyryl-CoA. 2-Methylprop-2-enoyl-CoA + H2O <=> (S)-3-Hydroxyisobutyryl-CoA (R04224, EC 4.2.1.17). Catalysed by 3-hydroxyacyl-CoA dehydrogenase / enoyl-CoA hydratase / 3-hydroxybutyryl-CoA epimerase: fadJ; 3-hydroxyacyl-CoA dehydrogenase / enoyl-CoA hydratase / 3-hydroxybutyryl-CoA epimerase / enoyl-CoA isomerase: fadB.
  (S)-Methylmalonate semialdehyde <=> Propanoyl-CoA. (S)-Methylmalonate semialdehyde + CoA + NAD+ <=> Propanoyl-CoA + CO2 + NADH + H+ (R00935, EC 1.2.1.27). Catalysed by malonate-semialdehyde dehydrogenase (acetylating) / methylmalonate-semialdehyde dehydrogenase: EV46_07370.
  (9Z,12Z,15Z)-Octadecatrienoic acid <=> Phosphatidylcholine. Phosphatidylcholine + H2O <=> 1-Acyl-sn-glycero-3-phosphocholine + (9Z,12Z,15Z)-Octadecatrienoic acid (R07859, EC 3.1.1.4). Catalysed by phospholipase A1/A2: EV46_20785.
  (9Z,12Z,15Z)-Octadecatrienoic acid <=> Phosphatidylcholine. Phosphatidylcholine + H2O <=> 2-Acyl-sn-glycero-3-phosphocholine + (9Z,12Z,15Z)-Octadecatrienoic acid (R07860, EC 3.1.1.32). Catalysed by phospholipase A1/A2: EV46_20785.
  D-Phenylalanine <=> Phenylpyruvate. D-Phenylalanine + H2O + Quinone <=> Phenylpyruvate + Ammonia + Hydroquinone (R01374, EC 1.4.5.1). Catalysed by D-amino-acid dehydrogenase: EV46_11315.
  D-Phenylalanine <=> Phenylpyruvate. D-Phenylalanine + 2-Oxoglutarate <=> Phenylpyruvate + D-Glutamate (R01582, EC 2.6.1.21). Catalysed by D-alanine transaminase: EV46_15430.
  L-Phenylalanine <=> 2-Phenylacetamide. L-Phenylalanine + Oxygen <=> 2-Phenylacetamide + CO2 (R00698, EC 1.11.1.21). Catalysed by catalase-peroxidase: EV46_09160.
  Mandelonitrile <=> Prunasin. Prunasin + H2O <=> Mandelonitrile + D-Glucose (R02558, EC 3.2.1.21). Catalysed by beta-glucosidase: EV46_13655.
  Prunasin <=> Amygdalin. Prunasin + D-Glucose <=> Amygdalin + H2O (R02985, EC 3.2.1.21). Catalysed by beta-glucosidase: EV46_13655.
  Quercetin <=> Isoquercitrin. Isoquercitrin + H2O <=> Quercetin + beta-D-Glucose (R13065, EC 3.2.1.21). Catalysed by beta-glucosidase: EV46_13655.
  4-Coumaryl alcohol <=> p-Hydroxyphenyl lignin (R04007, EC 1.11.1.21). Catalysed by catalase-peroxidase: EV46_09160.
  Coniferyl alcohol <=> Guaiacyl lignin (R02596, EC 1.11.1.21). Catalysed by catalase-peroxidase: EV46_09160.
  Sinapyl alcohol <=> Syringyl lignin (R03919, EC 1.11.1.21). Catalysed by catalase-peroxidase: EV46_09160.
  Itaconate <=> Itaconyl-CoA. ATP + Itaconate + CoA <=> ADP + Orthophosphate + Itaconyl-CoA (R02404, EC 6.2.1.5). Catalysed by succinyl-CoA synthetase alpha subunit: EV46_06895; succinyl-CoA synthetase beta subunit: sucC.
  Glycerone phosphate <=> Methylglyoxal. Glycerone phosphate <=> Methylglyoxal + Orthophosphate (R01016, EC 4.2.3.3). Catalysed by methylglyoxal synthase: EV46_08400.
  2-Deoxy-5-keto-D-gluconic acid 6-phosphate <=> 2-Deoxy-5-keto-D-gluconic acid. 2-Deoxy-5-keto-D-gluconic acid + ATP <=> 2-Deoxy-5-keto-D-gluconic acid 6-phosphate + ADP (R05661, EC 2.7.1.92). Catalysed by 5-dehydro-2-deoxygluconokinase: EV46_07410.
  D-Ribulose 5-phosphate <=> D-Ribulose. ATP + D-Ribulose <=> ADP + D-Ribulose 5-phosphate (R01526, EC 2.7.1.16). Catalysed by L-ribulokinase: EV46_10925.
  GTP <=> GMP. GTP + H2O <=> GMP + Diphosphate (R00426, EC 3.6.1.9). Catalysed by nucleoside triphosphate diphosphatase: mazG.
  GTP <=> Guanosine 3'-diphosphate 5'-triphosphate. ATP + GTP <=> AMP + Guanosine 3'-diphosphate 5'-triphosphate (R00429, EC 2.7.6.5). Catalysed by GTP pyrophosphokinase: relA (EV46_17710); GTP diphosphokinase / guanosine-3',5'-bis(diphosphate) 3'-diphosphatase: EV46_00205.
  Guanosine 3'-diphosphate 5'-triphosphate <=> Guanosine 3',5'-bis(diphosphate). Guanosine 3'-diphosphate 5'-triphosphate + H2O <=> Guanosine 3',5'-bis(diphosphate) + Orthophosphate (R03409, EC 3.6.1.11, 3.6.1.40). Catalysed by exopolyphosphatase / guanosine-5'-triphosphate,3'-diphosphate pyrophosphatase: EV46_15665, EV46_21020.
  Guanosine 3',5'-bis(diphosphate) <=> GDP. Guanosine 3',5'-bis(diphosphate) + H2O <=> GDP + Diphosphate (R00336, EC 3.1.7.2). Catalysed by GTP diphosphokinase / guanosine-3',5'-bis(diphosphate) 3'-diphosphatase: EV46_00205.
  GDP <=> GTP. GTP + Pyruvate <=> GDP + Phosphoenolpyruvate (R00430, EC 2.7.1.40). Catalysed by pyruvate kinase: EV46_08950, EV46_11950.
  GTP <=> 3',5'-Cyclic GMP. GTP <=> 3',5'-Cyclic GMP + Diphosphate (R00434, EC 4.6.1.1). Catalysed by adenylate cyclase, class 1: cyaA (EV46_20860); adenylate cyclase, class 2: EV46_13680.
  Guanine <=> GMP. GMP + Diphosphate <=> Guanine + 5-Phospho-alpha-D-ribose 1-diphosphate (R01229, EC 2.4.2.22, 2.4.2.8). Catalysed by hypoxanthine phosphoribosyltransferase: EV46_16525; xanthine phosphoribosyltransferase: EV46_17155.
  Xanthine <=> Xanthosine 5'-phosphate. Xanthosine 5'-phosphate + Diphosphate <=> Xanthine + 5-Phospho-alpha-D-ribose 1-diphosphate (R02142, EC 2.4.2.22, 2.4.2.8). Catalysed by hypoxanthine phosphoribosyltransferase: EV46_16525; xanthine phosphoribosyltransferase: EV46_17155.
  Xanthosine 5'-phosphate <=> Xanthosine. Xanthosine 5'-phosphate + H2O <=> Xanthosine + Orthophosphate (R02719, EC 3.1.3.5). Catalysed by 5'-nucleotidase / UDP-sugar diphosphatase: ushA.
  Xanthosine <=> Xanthine. Xanthosine + Orthophosphate <=> Xanthine + alpha-D-Ribose 1-phosphate (R02297, EC 2.4.2.1). Catalysed by purine-nucleoside phosphorylase: deoD; purine/pyrimidine-nucleoside phosphorylase: EV46_05565.
  dGTP <=> dGMP. dGTP + H2O <=> dGMP + Diphosphate (R01855, EC 3.6.1.-). Catalysed by XTP/dITP diphosphohydrolase: EV46_18025.
  dGTP <=> Deoxyguanosine. dGTP + H2O <=> Deoxyguanosine + Triphosphate (R01856, EC 3.1.5.1). Catalysed by dGTPase: EV46_16400.
  Deoxyguanosine <=> dGMP. dGMP + H2O <=> Deoxyguanosine + Orthophosphate (R01968, EC 3.1.3.5, 3.1.3.89). Catalysed by 5'-deoxynucleotidase: EV46_14990; 5'-nucleotidase / UDP-sugar diphosphatase: ushA.
  Deoxyguanosine <=> Guanine. Deoxyguanosine + Orthophosphate <=> Guanine + 2-Deoxy-D-ribose 1-phosphate (R01969, EC 2.4.2.1). Catalysed by purine-nucleoside phosphorylase: deoD.
  GTP <=> dGTP. GTP + Formate <=> dGTP + CO2 + H2O (R11633, EC 1.1.98.6). Catalysed by ribonucleoside-triphosphate reductase (formate): EV46_02000.
  Dihydrofolate <=> Folate. Dihydrofolate + NAD+ <=> Folate + NADH + H+ (R02235, EC 1.5.1.3). Catalysed by dihydrofolate reductase: folA.
  Folate <=> Tetrahydrofolate. Tetrahydrofolate + 2 NAD+ <=> Folate + 2 NADH + 2 H+ (R00937, EC 1.5.1.3). Catalysed by dihydrofolate reductase: folA.
  Tetrahydrofolate <=> 10-Formyltetrahydrofolate. 10-Formyltetrahydrofolate + H2O <=> Formate + Tetrahydrofolate (R00944, EC 3.5.1.10). Catalysed by formyltetrahydrofolate deformylase: EV46_11215.
  Folinic acid <=> 5,10-Methenyltetrahydrofolate. ATP + Folinic acid + H+ <=> ADP + Orthophosphate + 5,10-Methenyltetrahydrofolate (R02301, EC 6.3.3.2). Catalysed by 5-formyltetrahydrofolate cyclo-ligase: EV46_02400.
  Tetrahydrofolate <=> 10-Formyltetrahydrofolate. L-Methionyl-tRNA + 10-Formyltetrahydrofolate <=> Tetrahydrofolate + N-Formylmethionyl-tRNA (R03940, EC 2.1.2.9). Catalysed by methionyl-tRNA formyltransferase: fmt (EV46_19900).
  Tetrahydrofolate <=> 5,10-Methenyltetrahydrofolate. 5'-Phosphoribosylglycinamide + 5,10-Methenyltetrahydrofolate + H2O <=> 5'-Phosphoribosyl-N-formylglycinamide + Tetrahydrofolate (R04326, EC 2.1.2.2). Catalysed by phosphoribosylglycinamide formyltransferase 1: purN.
  Folate <=> Tetrahydrofolate. Tetrahydrofolate + 2 NADP+ <=> Folate + 2 NADPH + 2 H+ (R00940, EC 1.5.1.3). Catalysed by dihydrofolate reductase: folA.
  Dihydrofolate <=> Folate. Dihydrofolate + NADP+ <=> Folate + NADPH + H+ (R02236, EC 1.5.1.3). Catalysed by dihydrofolate reductase: folA.
  L-Methionine <=> Methanethiol. O-Acetyl-L-homoserine + Methanethiol <=> L-Methionine + Acetate (R00651, EC 2.5.1.49). Catalysed by O-acetylhomoserine (thiol)-lyase: EV46_03620.
  Thiosulfate <=> Sulfite. Thiosulfate + Cyanide ion <=> Sulfite + Thiocyanate (R01931, EC 2.8.1.1). Catalysed by thiosulfate/3-mercaptopyruvate sulfurtransferase: sseA; thiosulfate sulfurtransferase: EV46_20600.
  P1,P4-Bis(5'-adenosyl)tetraphosphate <=> ADP. P1,P4-Bis(5'-adenosyl)tetraphosphate + H2O <=> 2 ADP (R00125, EC 3.6.1.41). Catalysed by bis(5'-nucleosyl)-tetraphosphatase (symmetrical): apaH (EV46_18935).
  AMP <=> Adenine. AMP + H2O <=> Adenine + D-Ribose 5-phosphate (R00182, EC 3.2.2.4). Catalysed by AMP nucleosidase: EV46_07825; pyrimidine/purine-5'-nucleotide nucleosidase: EV46_05210.
  Adenosine <=> Adenine. Adenosine + Orthophosphate <=> Adenine + alpha-D-Ribose 1-phosphate (R01561, EC 2.4.2.1). Catalysed by purine-nucleoside phosphorylase: deoD; purine-nucleoside/S-methyl-5'-thioadenosine phosphorylase / adenosine deaminase: EV46_16650; purine/pyrimidine-nucleoside phosphorylase: EV46_05565.
  AMP <=> Adenine. AMP + Diphosphate <=> Adenine + 5-Phospho-alpha-D-ribose 1-diphosphate (R00190, EC 2.4.2.7). Catalysed by adenine phosphoribosyltransferase: EV46_05915.
  ATP <=> AMP. ATP + H2O <=> AMP + Diphosphate (R00087, EC 3.6.1.9). Catalysed by nucleoside triphosphate diphosphatase: mazG.
  ATP <=> 3',5'-Cyclic AMP. ATP <=> 3',5'-Cyclic AMP + Diphosphate (R00089, EC 4.6.1.1). Catalysed by adenylate cyclase, class 1: cyaA; adenylate cyclase, class 2: EV46_13680.
  3',5'-Cyclic AMP <=> AMP. 3',5'-Cyclic AMP + H2O <=> AMP (R00191, EC 3.1.4.53). Catalysed by 3',5'-cyclic-AMP phosphodiesterase: EV46_01785, EV46_03270, EV46_21210.
  dATP <=> dADP. dATP + Pyruvate <=> dADP + Phosphoenolpyruvate (R01138, EC 2.7.1.40). Catalysed by pyruvate kinase: EV46_08950, EV46_11950.
  dADP <=> dAMP. ATP + dAMP <=> ADP + dADP (R01547, EC 2.7.4.3). Catalysed by adenylate kinase: adk.
  dAMP <=> Deoxyadenosine. dAMP + H2O <=> Deoxyadenosine + Orthophosphate (R02088, EC 3.1.3.5, 3.1.3.89). Catalysed by 5'-deoxynucleotidase: EV46_14990; 5'-nucleotidase / UDP-sugar diphosphatase: ushA.
  Deoxyadenosine <=> Deoxyinosine. Deoxyadenosine + H2O <=> Deoxyinosine + Ammonia (R02556, EC 3.5.4.4). Catalysed by adenosine deaminase: EV46_10885.
  Deoxyadenosine <=> Adenine. Deoxyadenosine + Orthophosphate <=> Adenine + 2-Deoxy-D-ribose 1-phosphate (R02557, EC 2.4.2.1). Catalysed by purine-nucleoside phosphorylase: deoD.
  ATP <=> dATP. ATP + Formate <=> dATP + CO2 + H2O (R11634, EC 1.1.98.6). Catalysed by ribonucleoside-triphosphate reductase (formate): EV46_02000.
  Methanesulfonic acid <=> Sulfite. Methanesulfonic acid + Reduced FMN + Oxygen <=> FMN + Sulfite + H2O + Formaldehyde (R10206, EC 1.14.14.34, 1.14.14.5). Catalysed by alkanesulfonate monooxygenase: EV46_21965.
  L-Methionine <=> L-Methionine S-oxide. L-Methionine + Thioredoxin disulfide + H2O <=> L-Methionine S-oxide + Thioredoxin (R02025, EC 1.8.4.14). Catalysed by L-methionine (R)-S-oxide reductase: EV46_11850.
  Cob(I)yrinate a,c diamide <=> Adenosyl cobyrinate a,c diamide. Cob(I)yrinate a,c diamide + ATP <=> Adenosyl cobyrinate a,c diamide + Triphosphate (R05220, EC 2.5.1.17). Catalysed by cob(I)alamin adenosyltransferase: EV46_11000.
  1-(5'-Phosphoribosyl)-5-amino-4-imidazolecarboxamide <=> 5-Amino-4-imidazolecarboxyamide. 1-(5'-Phosphoribosyl)-5-amino-4-imidazolecarboxamide + Diphosphate <=> 5-Amino-4-imidazolecarboxyamide + 5-Phospho-alpha-D-ribose 1-diphosphate (R04378, EC 2.4.2.7). Catalysed by adenine phosphoribosyltransferase: EV46_05915.
  Hypoxanthine <=> Deoxyinosine. Deoxyinosine + Orthophosphate <=> Hypoxanthine + 2-Deoxy-D-ribose 1-phosphate (R02748, EC 2.4.2.1). Catalysed by purine-nucleoside phosphorylase: deoD.
  IMP <=> Hypoxanthine. IMP + Diphosphate <=> Hypoxanthine + 5-Phospho-alpha-D-ribose 1-diphosphate (R01132, EC 2.4.2.8). Catalysed by hypoxanthine phosphoribosyltransferase: EV46_16525.
  IMP <=> GMP. IMP + Ammonia + NADP+ <=> GMP + NADPH + H+ (R01134, EC 1.7.1.7). Catalysed by GMP reductase: EV46_18635.
  Dimethylallyl diphosphate <=> tRNA containing 6-isopentenyladenosine. Dimethylallyl diphosphate + tRNA adenine <=> Diphosphate + tRNA containing 6-isopentenyladenosine (R01122, EC 2.5.1.75). Catalysed by tRNA dimethylallyltransferase: miaA (EV46_19305).
  3-Methyl-2-oxobutanoic acid <=> L-Valine. L-Valine + Pyruvate <=> 3-Methyl-2-oxobutanoic acid + L-Alanine (R01215, EC 2.6.1.66). Catalysed by valine--pyruvate aminotransferase: avtA (EV46_21835); alanine-synthesizing transaminase: EV46_14985.
  2-Oxobutanoate <=> Propanoyl-CoA. 2-Oxobutanoate + CoA <=> Propanoyl-CoA + Formate (R06987, EC 2.3.1.54). Catalysed by formate C-acetyltransferase: EV46_12555.
  alpha-D-Glucose <=> D-Fructose (R00878, EC 5.3.1.5). Catalysed by xylose isomerase: EV46_00500.
  D-Fructose <=> D-Fructose 6-phosphate. ATP + D-Fructose <=> ADP + D-Fructose 6-phosphate (R00760, EC 2.7.1.4). Catalysed by fructokinase: EV46_01945, EV46_05580.
  D-Fructose 1-phosphate <=> Glycerone phosphate. D-Fructose 1-phosphate <=> Glycerone phosphate + D-Glyceraldehyde (R02568, EC 4.1.2.13). Catalysed by fructose-bisphosphate aldolase, class II: EV46_01810, EV46_01815, EV46_19180.
  D-Fructose 1-phosphate <=> D-Fructose 1,6-bisphosphate. ATP + D-Fructose 1-phosphate <=> ADP + D-Fructose 1,6-bisphosphate (R13203, EC 2.7.1.56). Catalysed by 1-phosphofructokinase: fruK (EV46_13330).
  D-Mannose <=> D-Mannose 6-phosphate. Protein N(pi)-phospho-L-histidine + D-Mannose <=> Protein histidine + D-Mannose 6-phosphate (R02630, EC 2.7.1.191). Catalysed by mannose PTS system EIIAB component: EV46_11485; mannose PTS system EIIC component: EV46_11490; mannose PTS system EIID component: EV46_11495.
  D-Fructose <=> D-Fructose 1-phosphate. Protein N(pi)-phospho-L-histidine + D-Fructose <=> Protein histidine + D-Fructose 1-phosphate (R03232, EC 2.7.1.202). Catalysed by fructose PTS system EIIA component: EV46_01830; fructose PTS system EIIB component: EV46_01825; fructose PTS system EIIBC or EIIC component: EV46_01820, EV46_13325.
  alpha-D-Glucose <=> beta-D-Glucose (R01602, EC 5.1.3.3). Catalysed by aldose 1-epimerase: galM.
  beta-D-Glucose <=> beta-D-Glucose 6-phosphate. ATP + beta-D-Glucose <=> ADP + beta-D-Glucose 6-phosphate (R01600, EC 2.7.1.2). Catalysed by glucokinase: glk.
  alpha-D-Glucose <=> Dextrin. Dextrin + H2O <=> D-Glucose + Dextrin (R01791, EC 3.2.1.10). Catalysed by oligo-1,6-glucosidase: EV46_08855.
  alpha-D-Glucose 6-phosphate <=> alpha-D-Glucose. Protein N(pi)-phospho-L-histidine + D-Glucose <=> Protein histidine + alpha-D-Glucose 6-phosphate (R02738, EC 2.7.1.199). Catalysed by sugar PTS system EIIA component: EV46_04105; glucose PTS system EIICB or EIICBA component: EV46_08650; maltose/glucose PTS system EIICB component: EV46_15985.
  CTP <=> CMP. CTP + H2O <=> CMP + Diphosphate (R00515, EC 3.6.1.9, 3.6.1.-). Catalysed by nucleoside triphosphate diphosphatase: mazG; nucleoside triphosphate pyrophosphatase: EV46_01485.
  CMP <=> Cytosine. CMP + H2O <=> Cytosine + D-Ribose 5-phosphate (R00510, EC 3.2.2.10). Catalysed by pyrimidine/purine-5'-nucleotide nucleosidase: EV46_05210.
  CMP <=> Cytidine. CMP + H2O <=> Cytidine + Orthophosphate (R00511, EC 3.1.3.5). Catalysed by 5'-nucleotidase / UDP-sugar diphosphatase: ushA.
  Cytidine <=> Uridine. Cytidine + H2O <=> Uridine + Ammonia (R01878, EC 3.5.4.5). Catalysed by cytidine deaminase: EV46_13860.
  Cytidine <=> Cytosine. Cytidine + Orthophosphate <=> Cytosine + alpha-D-Ribose 1-phosphate (R02296, EC 2.4.2.2). Catalysed by purine/pyrimidine-nucleoside phosphorylase: EV46_05565.
  CMP <=> Cytidine. ATP + Cytidine <=> ADP + CMP (R00513, EC 2.7.1.48). Catalysed by uridine kinase: EV46_07145.
  CMP <=> Cytidine. UTP + Cytidine <=> UDP + CMP (R00516). Catalysed by uridine kinase: EV46_07145.
  CMP <=> Cytidine. GTP + Cytidine <=> GDP + CMP (R00517, EC 2.7.1.48). Catalysed by uridine kinase: EV46_07145.
  CMP <=> Cytidine. dATP + Cytidine <=> dADP + CMP (R01548). Catalysed by uridine kinase: EV46_07145.
  CMP <=> Cytidine. dGTP + Cytidine <=> dGDP + CMP (R02091). Catalysed by uridine kinase: EV46_07145.
  CMP <=> Cytidine. dCTP + Cytidine <=> dCDP + CMP (R02371). Catalysed by uridine kinase: EV46_07145.
  CMP <=> Cytidine. dUTP + Cytidine <=> dUDP + CMP (R02372). Catalysed by uridine kinase: EV46_07145.
  CDP <=> CMP. ATP + CMP <=> ADP + CDP (R00512, EC 2.7.4.25). Catalysed by CMP/dCMP kinase: EV46_12530.
  dCTP <=> dUTP. dCTP + H2O <=> dUTP + Ammonia (R02325, EC 3.5.4.13). Catalysed by dCTP deaminase: EV46_07150.
  dUDP <=> dUMP. ATP + dUMP <=> ADP + dUDP (R02098, EC 2.7.4.9). Catalysed by dTMP kinase: EV46_08635.
  dUTP <=> UTP. UTP + Formate <=> dUTP + CO2 + H2O (R11635, EC 1.1.98.6). Catalysed by ribonucleoside-triphosphate reductase (formate): EV46_02000.
  CTP <=> dCTP. CTP + Formate <=> dCTP + CO2 + H2O (R11636, EC 1.1.98.6). Catalysed by ribonucleoside-triphosphate reductase (formate): EV46_02000.
  D-Lysine <=> 6-Amino-2-oxohexanoate. D-Lysine + 2-Oxo acid <=> 6-Amino-2-oxohexanoate + D-Amino acid (R02851, EC 2.6.1.21). Catalysed by D-alanine transaminase: EV46_15430.
  L-Serine <=> D-Serine (R00589, EC 5.1.1.10). Catalysed by amino-acid racemase: EV46_06505.
  L-Serine <=> Dehydroalanine. L-Serine <=> Dehydroalanine + H2O (R00590, EC 4.3.1.17). Catalysed by L-serine dehydratase: EV46_11460, EV46_15635.
  L-Serine <=> L-Cysteine. L-Serine + Hydrogen sulfide <=> L-Cysteine + H2O (R00891, EC 4.2.1.22). Catalysed by cystathionine beta-synthase: EV46_20470.
  L-Serine <=> 5,10-Methylenetetrahydromethanopterin. L-Serine + 5,6,7,8-Tetrahydromethanopterin <=> 5,10-Methylenetetrahydromethanopterin + Glycine + H2O (R09099, EC 2.1.2.1). Catalysed by glycine hydroxymethyltransferase: EV46_16115, glyA.
  D-Glycerate <=> 2-Hydroxy-3-oxopropanoate. D-Glycerate + NAD+ <=> 2-Hydroxy-3-oxopropanoate + NADH + H+ (R01745, EC 1.1.1.60). Catalysed by 2-hydroxy-3-oxopropionate reductase: garR (EV46_17730).
  D-Glycerate <=> 2-Hydroxy-3-oxopropanoate. D-Glycerate + NADP+ <=> 2-Hydroxy-3-oxopropanoate + NADPH + H+ (R01747, EC 1.1.1.60). Catalysed by 2-hydroxy-3-oxopropionate reductase: garR.
  Chitobiose <=> N-Acetyl-D-glucosamine. Chitobiose + H2O <=> 2 N-Acetyl-D-glucosamine (R00022, EC 3.2.1.52). Catalysed by beta-N-acetylhexosaminidase: EV46_08685, EV46_20715.
  Uroporphyrinogen I <=> Coproporphyrinogen I. Uroporphyrinogen I <=> Coproporphyrinogen I + 4 CO2 (R04972, EC 4.1.1.37). Catalysed by uroporphyrinogen decarboxylase: hemE.
  Heme <=> Heme O. Heme + H2O + trans,trans-Farnesyl diphosphate <=> Heme O + Diphosphate (R07411, EC 2.5.1.141). Catalysed by heme o synthase: EV46_05740.
  Hydroxyproline <=> L-1-Pyrroline-3-hydroxy-5-carboxylate. Hydroxyproline + NAD+ <=> L-1-Pyrroline-3-hydroxy-5-carboxylate + NADH + H+ (R03291, EC 1.5.1.2). Catalysed by pyrroline-5-carboxylate reductase: EV46_18010.
  Hydroxyproline <=> L-1-Pyrroline-3-hydroxy-5-carboxylate. Hydroxyproline + NADP+ <=> L-1-Pyrroline-3-hydroxy-5-carboxylate + NADPH + H+ (R03293, EC 1.5.1.2). Catalysed by pyrroline-5-carboxylate reductase: EV46_18010.
  alpha-D-Ribose 1-phosphate <=> D-Ribose 5-phosphate (R01057, EC 5.4.2.2, 5.4.2.7). Catalysed by phosphoglucomutase: EV46_06755; phosphopentomutase: EV46_03145.
  UMP <=> UTP. UTP + H2O <=> UMP + Diphosphate (R00662, EC 3.6.1.9, 3.6.1.-). Catalysed by nucleoside triphosphate diphosphatase: mazG; nucleoside triphosphate pyrophosphatase: EV46_01485; UTP pyrophosphatase: EV46_18225.
  UMP <=> Uridine. UMP + H2O <=> Uridine + Orthophosphate (R00963, EC 3.1.3.5). Catalysed by 5'-nucleotidase / UDP-sugar diphosphatase: ushA.
  UMP <=> Uracil. UMP + Diphosphate <=> Uracil + 5-Phospho-alpha-D-ribose 1-diphosphate (R00966, EC 2.4.2.9). Catalysed by uracil phosphoribosyltransferase: upp (EV46_06310).
  UMP <=> Uridine. UTP + Uridine <=> UDP + UMP (R00967). Catalysed by uridine kinase: EV46_07145.
  UMP <=> Uridine. GTP + Uridine <=> GDP + UMP (R00968, EC 2.7.1.48). Catalysed by uridine kinase: EV46_07145.
  UMP <=> Uridine. ITP + Uridine <=> IDP + UMP (R00970). Catalysed by uridine kinase: EV46_07145.
  UMP <=> Uridine. dGTP + Uridine <=> dGDP + UMP (R01880). Catalysed by uridine kinase: EV46_07145.
  UMP <=> Uridine. dTTP + Uridine <=> dTDP + UMP (R02097). Catalysed by uridine kinase: EV46_07145.
  UMP <=> Uridine. dCTP + Uridine <=> dCDP + UMP (R02327). Catalysed by uridine kinase: EV46_07145.
  UMP <=> Uridine. dUTP + Uridine <=> dUDP + UMP (R02332). Catalysed by uridine kinase: EV46_07145.
  UMP <=> Uracil. UMP + H2O <=> Uracil + D-Ribose 5-phosphate (R12955, EC 3.2.2.10). Catalysed by pyrimidine/purine-5'-nucleotide nucleosidase: EV46_05210.
  Riboflavin <=> FMN. FMN + H2O <=> Riboflavin + Orthophosphate (R00548, EC 3.1.3.102, 3.1.3.2). Catalysed by 4-phytase / acid phosphatase: EV46_20920; FMN hydrolase / 5-amino-6-(5-phospho-D-ribitylamino)uracil phosphatase: EV46_20825.
  Thiamin diphosphate <=> Thiamin monophosphate. Thiamin diphosphate + H2O <=> Thiamin monophosphate + Orthophosphate (R00615, EC 3.6.1.-). Catalysed by ribosome biogenesis GTPase / thiamine phosphate phosphatase: EV46_19455.
  Thiamin diphosphate <=> Thiamin triphosphate. Thiamin diphosphate + ADP <=> Thiamin triphosphate + AMP (R11319, EC 2.7.4.3). Catalysed by adenylate kinase: adk.
  Inositol 1-phosphate <=> myo-Inositol. Inositol 1-phosphate + H2O <=> myo-Inositol + Orthophosphate (R01185, EC 3.1.3.25). Catalysed by myo-inositol-1(or 4)-monophosphatase: EV46_16060.
  myo-Inositol <=> 2,4,6/3,5-Pentahydroxycyclohexanone. myo-Inositol + NAD+ <=> 2,4,6/3,5-Pentahydroxycyclohexanone + NADH + H+ (R01183, EC 1.1.1.18). Catalysed by myo-inositol 2-dehydrogenase / D-chiro-inositol 1-dehydrogenase: EV46_07385.
  2,4,6/3,5-Pentahydroxycyclohexanone <=> 3D-3,5/4-Trihydroxycyclohexane-1,2-dione. 2,4,6/3,5-Pentahydroxycyclohexanone <=> 3D-3,5/4-Trihydroxycyclohexane-1,2-dione + H2O (R02782, EC 4.2.1.44). Catalysed by inosose dehydratase: EV46_07415.
  3D-3,5/4-Trihydroxycyclohexane-1,2-dione <=> 5-Deoxy-D-glucuronate. 3D-3,5/4-Trihydroxycyclohexane-1,2-dione + H2O <=> 5-Deoxy-D-glucuronate (R08603, EC 3.7.1.22). Catalysed by 3D-(3,5/4)-trihydroxycyclohexane-1,2-dione acylhydrolase (decyclizing): EV46_07375.
  5-Deoxy-D-glucuronate <=> 2-Deoxy-5-keto-D-gluconic acid (R08503, EC 5.3.1.30). Catalysed by 5-deoxy-glucuronate isomerase: EV46_07420.
  Menaquinone <=> Menaquinol. Menaquinone + H+ + NADH <=> Menaquinol + NAD+ (R02964, EC 1.6.5.2). Catalysed by NAD(P)H dehydrogenase (quinone): EV46_04410; NAD(P)H dehydrogenase (quinone): EV46_17880; NAD(P)H dehydrogenase (quinone): EV46_22165.
  2-Polyprenyl-6-methoxyphenol <=> 2-Polyprenyl-6-methoxy-1,4-benzoquinone. 2-Polyprenyl-6-methoxyphenol + Oxygen <=> 2-Polyprenyl-6-methoxy-1,4-benzoquinone + H2O (R08773, EC 1.14.13.-). Catalysed by 2-octaprenyl-6-methoxyphenol hydroxylase: EV46_02380.
  2-Polyprenyl-6-methoxy-1,4-benzoquinone <=> 2-Polyprenyl-3-methyl-6-methoxy-1,4-benzoquinone. 2-Polyprenyl-6-methoxy-1,4-benzoquinone + S-Adenosyl-L-methionine <=> 2-Polyprenyl-3-methyl-6-methoxy-1,4-benzoquinone + S-Adenosyl-L-homocysteine (R08774). Catalysed by demethylmenaquinone methyltransferase / 2-methoxy-6-polyprenyl-1,4-benzoquinol methylase: ubiE.
  2-Polyprenyl-3-methyl-6-methoxy-1,4-benzoquinone <=> 2-Polyprenyl-3-methyl-5-hydroxy-6-methoxy-1,4-benzoquinone. 2-Polyprenyl-3-methyl-6-methoxy-1,4-benzoquinone + Reduced acceptor + Oxygen <=> 2-Polyprenyl-3-methyl-5-hydroxy-6-methoxy-1,4-benzoquinone + Acceptor + H2O (R08775, EC 1.14.13.-). Catalysed by 3-demethoxyubiquinol 3-hydroxylase: ubiF.
  Links Ubiquinol and Ubiquinone. 2 Ubiquinol + Oxygen + 4 H+ <=> 2 Ubiquinone + 2 H2O + 4 H+ (R11325, EC 7.1.1.7). Catalysed by cytochrome bd ubiquinol oxidase subunit I: EV46_06900, EV46_14820; cytochrome bd ubiquinol oxidase subunit II: EV46_06905, EV46_14825.
  Links Ubiquinol and Ubiquinone. 2 Ubiquinol + Oxygen + 8 H+ <=> 2 Ubiquinone + 2 H2O + 8 H+ (R11335, EC 7.1.1.3). Catalysed by cytochrome o ubiquinol oxidase subunit II: EV46_05760; cytochrome o ubiquinol oxidase subunit I: EV46_05755.
  L-Homocysteine <=> L-Methionine. S-Methyl-L-methionine + L-Homocysteine <=> 2 L-Methionine (R11063, EC 2.1.1.10). Catalysed by homocysteine S-methyltransferase: EV46_13690.
  meso-2,6-Diaminoheptanedioate <=> UDP-N-acetylmuramoyl-L-alanyl-gamma-D-glutamyl-meso-2,6-diaminopimelate. ATP + UDP-N-acetylmuramoyl-L-alanyl-D-glutamate + meso-2,6-Diaminoheptanedioate <=> ADP + Orthophosphate + UDP-N-acetylmuramoyl-L-alanyl-gamma-D-glutamyl-meso-2,6-diaminopimelate (R02788, EC 6.3.2.13). Catalysed by UDP-N-acetylmuramoyl-L-alanyl-D-glutamate--2,6-diaminopimelate ligase: murE (EV46_18730).
  UDP-N-acetylmuramoyl-L-alanyl-gamma-D-glutamyl-meso-2,6-diaminopimelate <=> UDP-N-acetylmuramoyl-L-alanyl-D-glutamyl-6-carboxy-L-lysyl-D-alanyl-D-alanine. ATP + UDP-N-acetylmuramoyl-L-alanyl-gamma-D-glutamyl-meso-2,6-diaminopimelate + D-Alanyl-D-alanine <=> ADP + Orthophosphate + UDP-N-acetylmuramoyl-L-alanyl-D-glutamyl-6-carboxy-L-lysyl-D-alanyl-D-alanine (R04617, EC 6.3.2.10). Catalysed by UDP-N-acetylmuramoyl-tripeptide--D-alanyl-D-alanine ligase: murF (EV46_18725).
  UDP-N-acetylmuramoyl-L-alanyl-D-glutamyl-6-carboxy-L-lysyl-D-alanyl-D-alanine <=> Undecaprenyl-diphospho-N-acetylmuramoyl-L-alanyl-D-glutamyl-meso-2,6-diaminopimeloyl-D-alanyl-D-alanine. UDP-N-acetylmuramoyl-L-alanyl-D-glutamyl-6-carboxy-L-lysyl-D-alanyl-D-alanine + di-trans,poly-cis-Undecaprenyl phosphate <=> UMP + Undecaprenyl-diphospho-N-acetylmuramoyl-L-alanyl-D-glutamyl-meso-2,6-diaminopimeloyl-D-alanyl-D-alanine (R05630, EC 2.7.8.13). Catalysed by phospho-N-acetylmuramoyl-pentapeptide-transferase: mraY (EV46_18720).
  Undecaprenyl-diphospho-N-acetylmuramoyl-L-alanyl-D-glutamyl-meso-2,6-diaminopimeloyl-D-alanyl-D-alanine <=> Undecaprenyl-diphospho-N-acetylmuramoyl-(N-acetylglucosamine)-L-alanyl-D-glutamyl-meso-2,6-diaminopimeloyl-D-alanyl-D-alanine. Undecaprenyl-diphospho-N-acetylmuramoyl-L-alanyl-D-glutamyl-meso-2,6-diaminopimeloyl-D-alanyl-D-alanine + UDP-N-acetyl-alpha-D-glucosamine <=> Undecaprenyl-diphospho-N-acetylmuramoyl-(N-acetylglucosamine)-L-alanyl-D-glutamyl-meso-2,6-diaminopimeloyl-D-alanyl-D-alanine + UDP (R05032, EC 2.4.1.227). Catalysed by UDP-N-acetylglucosamine--N-acetylmuramyl-(pentapeptide) pyrophosphoryl-undecaprenol N-acetylglucosamine transferase: murG (EV46_18705).
  UDP-glucose <=> D-Glucose 1-phosphate. UDP-glucose + H2O <=> UMP + D-Glucose 1-phosphate (R00287, EC 3.6.1.9). Catalysed by nucleoside triphosphate diphosphatase: mazG.
